Pathway: Metabolic pathways - Pseudomonas xantholysinigenes (part 8 of 9)
KEGG pathway pxn01100
Organism: Pseudomonas xantholysinigenes (Prokaryotes > Bacteria > other Gammaproteobacteria > Pseudomonas)
Derived from the reference map by orthology, which does not show that the pathway is active here.
Only part of this genome's gene assignments is listed here.

Further reactions
* Menaquinone <=> Menaquinol. Menaquinone + H+ + NADH <=> Menaquinol + NAD+ (R02964, EC 1.6.5.2). Catalysed by NAD(P)H dehydrogenase (quinone): HU772_009690, HU772_014975; NAD(P)H dehydrogenase (quinone): wrbA (HU772_006150).
* 4-Hydroxybenzoate <=> 3,4-Dihydroxybenzoate. 4-Hydroxybenzoate + Oxygen + NADPH + H+ <=> 3,4-Dihydroxybenzoate + NADP+ + H2O (R01298, EC 1.14.13.2). Catalysed by p-hydroxybenzoate 3-monooxygenase: pobA (HU772_010985).
* 2-Polyprenyl-6-methoxyphenol <=> 2-Polyprenyl-6-methoxy-1,4-benzoquinone. 2-Polyprenyl-6-methoxyphenol + Oxygen <=> 2-Polyprenyl-6-methoxy-1,4-benzoquinone + H2O (R08773, EC 1.14.13.-). Catalysed by 2-octaprenyl-6-methoxyphenol hydroxylase: ubiH.
* 2-Polyprenyl-6-methoxy-1,4-benzoquinone <=> 2-Polyprenyl-3-methyl-6-methoxy-1,4-benzoquinone. 2-Polyprenyl-6-methoxy-1,4-benzoquinone + S-Adenosyl-L-methionine <=> 2-Polyprenyl-3-methyl-6-methoxy-1,4-benzoquinone + S-Adenosyl-L-homocysteine (R08774). Catalysed by demethylmenaquinone methyltransferase / 2-methoxy-6-polyprenyl-1,4-benzoquinol methylase: ubiE.
* 2-Polyprenyl-3-methyl-6-methoxy-1,4-benzoquinone <=> 2-Polyprenyl-3-methyl-5-hydroxy-6-methoxy-1,4-benzoquinone. 2-Polyprenyl-3-methyl-6-methoxy-1,4-benzoquinone + Reduced acceptor + Oxygen <=> 2-Polyprenyl-3-methyl-5-hydroxy-6-methoxy-1,4-benzoquinone + Acceptor + H2O (R08775, EC 1.14.13.-). Catalysed by 3-demethoxyubiquinol 3-hydroxylase: coq7.
* Links Ubiquinol and Ubiquinone. 2 Ubiquinol + Oxygen + 4 H+ <=> 2 Ubiquinone + 2 H2O + 4 H+ (R11325, EC 7.1.1.7). Catalysed by cytochrome bd ubiquinol oxidase subunit I: HU772_012480, HU772_013745, HU772_021430; cytochrome bd ubiquinol oxidase subunit II: cydB (HU772_012485), cydB (HU772_013750), cydB (HU772_021425).
* Links Ubiquinol and Ubiquinone. 2 Ubiquinol + Oxygen + 8 H+ <=> 2 Ubiquinone + 2 H2O + 8 H+ (R11335, EC 7.1.1.3). Catalysed by cytochrome o ubiquinol oxidase subunit II: cyoA (HU772_020600); cytochrome o ubiquinol oxidase subunit I: cyoB (HU772_020595).
* Carboxynorspermidine <=> Norspermidine. Carboxynorspermidine <=> Norspermidine + CO2 (R09082, EC 4.1.1.96). Catalysed by carboxynorspermidine decarboxylase: nspC (HU772_015040).
* meso-2,6-Diaminoheptanedioate <=> UDP-N-acetylmuramoyl-L-alanyl-gamma-D-glutamyl-meso-2,6-diaminopimelate. ATP + UDP-N-acetylmuramoyl-L-alanyl-D-glutamate + meso-2,6-Diaminoheptanedioate <=> ADP + Orthophosphate + UDP-N-acetylmuramoyl-L-alanyl-gamma-D-glutamyl-meso-2,6-diaminopimelate (R02788, EC 6.3.2.13). Catalysed by UDP-N-acetylmuramoyl-L-alanyl-D-glutamate--2,6-diaminopimelate ligase: HU772_004650.
* UDP-N-acetylmuramoyl-L-alanyl-gamma-D-glutamyl-meso-2,6-diaminopimelate <=> UDP-N-acetylmuramoyl-L-alanyl-D-glutamyl-6-carboxy-L-lysyl-D-alanyl-D-alanine. ATP + UDP-N-acetylmuramoyl-L-alanyl-gamma-D-glutamyl-meso-2,6-diaminopimelate + D-Alanyl-D-alanine <=> ADP + Orthophosphate + UDP-N-acetylmuramoyl-L-alanyl-D-glutamyl-6-carboxy-L-lysyl-D-alanyl-D-alanine (R04617, EC 6.3.2.10). Catalysed by UDP-N-acetylmuramoyl-tripeptide--D-alanyl-D-alanine ligase: HU772_004655.
* UDP-N-acetylmuramoyl-L-alanyl-D-glutamyl-6-carboxy-L-lysyl-D-alanyl-D-alanine <=> Undecaprenyl-diphospho-N-acetylmuramoyl-L-alanyl-D-glutamyl-meso-2,6-diaminopimeloyl-D-alanyl-D-alanine. UDP-N-acetylmuramoyl-L-alanyl-D-glutamyl-6-carboxy-L-lysyl-D-alanyl-D-alanine + di-trans,poly-cis-Undecaprenyl phosphate <=> UMP + Undecaprenyl-diphospho-N-acetylmuramoyl-L-alanyl-D-glutamyl-meso-2,6-diaminopimeloyl-D-alanyl-D-alanine (R05630, EC 2.7.8.13). Catalysed by phospho-N-acetylmuramoyl-pentapeptide-transferase: mraY (HU772_004660).
* Undecaprenyl-diphospho-N-acetylmuramoyl-L-alanyl-D-glutamyl-meso-2,6-diaminopimeloyl-D-alanyl-D-alanine <=> Undecaprenyl-diphospho-N-acetylmuramoyl-(N-acetylglucosamine)-L-alanyl-D-glutamyl-meso-2,6-diaminopimeloyl-D-alanyl-D-alanine. Undecaprenyl-diphospho-N-acetylmuramoyl-L-alanyl-D-glutamyl-meso-2,6-diaminopimeloyl-D-alanyl-D-alanine + UDP-N-acetyl-alpha-D-glucosamine <=> Undecaprenyl-diphospho-N-acetylmuramoyl-(N-acetylglucosamine)-L-alanyl-D-glutamyl-meso-2,6-diaminopimeloyl-D-alanyl-D-alanine + UDP (R05032, EC 2.4.1.227). Catalysed by UDP-N-acetylglucosamine--N-acetylmuramyl-(pentapeptide) pyrophosphoryl-undecaprenol N-acetylglucosamine transferase: murG (HU772_004675).
* UDP-glucose <=> D-Glucose 1-phosphate. UDP-glucose + H2O <=> UMP + D-Glucose 1-phosphate (R00287, EC 3.6.1.9). Catalysed by nucleoside triphosphate diphosphatase: mazG.
* Cellobiose <=> D-Glucose. Cellobiose + H2O <=> 2 D-Glucose (R00306, EC 3.2.1.21). Catalysed by beta-glucosidase: bglX.
* Cellodextrin <=> Cellobiose. Cellodextrin + (n-2) H2O <=> (n-2) D-Glucose + Cellobiose (R02887, EC 3.2.1.21). Catalysed by beta-glucosidase: bglX.
* beta-D-Glucoside <=> D-Glucose. beta-D-Glucoside + H2O <=> D-Glucose + ROH (R03527, EC 3.2.1.21). Catalysed by beta-glucosidase: bglX.
* O-Succinyl-L-homoserine <=> L-Homocysteine. O-Succinyl-L-homoserine + Hydrogen sulfide <=> L-Homocysteine + Succinate (R01288, EC 2.5.1.-). Catalysed by O-succinylhomoserine sulfhydrylase: HU772_007770, HU772_009520.
* (Indol-3-yl)acetamide <=> Indole-3-acetate. (Indol-3-yl)acetamide + H2O <=> Indole-3-acetate + Ammonia (R03096, EC 3.5.1.4). Catalysed by amidase: HU772_015015.
* 4-Hydroxybenzoyl-CoA <=> 4-Hydroxybenzoate. 4-Hydroxybenzoyl-CoA + H2O <=> 4-Hydroxybenzoate + CoA (R01301, EC 3.1.2.23). Catalysed by 4-hydroxybenzoyl-CoA thioesterase: ybgC (HU772_018415).
* Phenylacetyl-CoA <=> Phenylacetic acid. Phenylacetyl-CoA + H2O <=> Phenylacetic acid + CoA (R09840, EC 3.1.2.-). Catalysed by acyl-CoA thioesterase: paaI (HU772_012560).
* 3,4-Dihydroxyphenylacetaldehyde <=> 3,4-Dihydroxyphenylacetate. 3,4-Dihydroxyphenylacetaldehyde + NAD+ + H2O <=> 3,4-Dihydroxyphenylacetate + NADH + H+ (R03300, EC 1.2.1.39). Catalysed by phenylacetaldehyde dehydrogenase: HU772_012300, HU772_012690.
* 3-Hydroxyanthranilate <=> Cinnavalininate. 2 3-Hydroxyanthranilate + 4 Oxygen <=> Cinnavalininate + 2 Superoxide + 2 Hydrogen peroxide + 2 H+ (R02670, EC 1.11.1.21, 1.11.1.6). Catalysed by catalase: katE (HU772_000390), HU772_002605, HU772_011290, katB (HU772_012430); catalase-peroxidase: katG.
* Nicotinate D-ribonucleotide <=> Nicotinate. Nicotinate D-ribonucleotide + Diphosphate + ADP + Orthophosphate <=> Nicotinate + 5-Phospho-alpha-D-ribose 1-diphosphate + ATP + H2O + H+ (R01724, EC 6.3.4.21). Catalysed by nicotinate phosphoribosyltransferase: pncB (HU772_014835), pncB (HU772_022195).
* Nicotinate <=> Nicotinamide. Nicotinamide + H2O <=> Nicotinate + Ammonia (R01268, EC 3.5.1.19). Catalysed by nicotinamidase/pyrazinamidase: HU772_014830.
* Nicotinate D-ribonucleotide <=> Deamino-NAD+. Deamino-NAD+ + H2O <=> AMP + Nicotinate D-ribonucleotide (R03004, EC 3.6.1.22, 3.6.1.9). Catalysed by NAD+ diphosphatase: nudC (HU772_009880); nucleoside triphosphate diphosphatase: mazG.
* Nicotinate D-ribonucleotide <=> Nicotinate D-ribonucleoside. Nicotinate D-ribonucleotide + H2O <=> Nicotinate D-ribonucleoside + Orthophosphate (R03346, EC 3.1.3.5). Catalysed by 5'-nucleotidase: HU772_014855; 5'/3'-nucleotidase: surE.
* NAD+ <=> NADP+. ATP + NAD+ <=> ADP + NADP+ (R00104, EC 2.7.1.23). Catalysed by NAD+ kinase: HU772_007850.
* NAD+ <=> NADP+. NADPH + NAD+ <=> NADP+ + NADH (R00112, EC 1.6.1.1). Catalysed by NAD(P) transhydrogenase: sthA (HU772_008345).
* NAD+ <=> Nicotinamide. NAD+ + Histone N6-acetyl-L-lysine + H2O <=> Nicotinamide + Histone-L-lysine + O-Acetyl-ADP-ribose + H+ (R10633, EC 2.3.1.286). Catalysed by NAD-dependent protein deacetylase/lipoamidase: HU772_009980.
* NAD+ <=> Nicotinamide. NAD+ + Protein N6-acetyl-L-lysine + H2O <=> Nicotinamide + Protein lysine + O-Acetyl-ADP-ribose + H+ (R10634, EC 2.3.1.286). Catalysed by NAD-dependent protein deacetylase/lipoamidase: HU772_009980.
* NAD+ <=> NADP+. NADPH + NAD+ + H+ <=> NADP+ + NADH + H+ (R13176, EC 7.1.1.1). Catalysed by proton-translocating NAD(P)+ transhydrogenase subunit alpha: HU772_024200, HU772_024205; proton-translocating NAD(P)+ transhydrogenase subunit beta: HU772_024210.
* dGDP <=> dGTP. dGTP + Pyruvate <=> dGDP + Phosphoenolpyruvate (R01858, EC 2.7.1.40). Catalysed by pyruvate kinase: pyk.
* dGDP <=> dGMP. ATP + dGMP <=> ADP + dGDP (R02090, EC 2.7.4.8). Catalysed by guanylate kinase: gmk.
* dCDP <=> dCMP. ATP + dCMP <=> ADP + dCDP (R01665, EC 2.7.4.25). Catalysed by CMP/dCMP kinase: cmk.
* 4-Methyl-2-oxopentanoate <=> L-Leucine. L-Leucine + H2O + NAD+ <=> 4-Methyl-2-oxopentanoate + Ammonia + NADH + H+ (R01088, EC 1.4.1.9). Catalysed by leucine dehydrogenase: HU772_004135.
* Links Enzyme N6-(lipoyl)lysine + 4-Methyl-2-oxopentanoate and [Dihydrolipoyllysine-residue (2-methylpropanoyl)transferase] S-(3-methylbutanoyl)dihydrolipoyllysine. 4-Methyl-2-oxopentanoate + Enzyme N6-(lipoyl)lysine <=> [Dihydrolipoyllysine-residue (2-methylpropanoyl)transferase] S-(3-methylbutanoyl)dihydrolipoyllysine + CO2 (R01702, EC 1.2.4.4). Catalysed by 2-oxoisovalerate dehydrogenase E1 component subunit alpha: HU772_017370; 2-oxoisovalerate dehydrogenase E1 component subunit beta: HU772_017375.
* GDP-mannose <=> GDP-D-mannuronate. GDP-mannose + H2O + 2 NAD+ <=> GDP-D-mannuronate + 2 NADH + 2 H+ (R00880, EC 1.1.1.132). Catalysed by GDP-mannose 6-dehydrogenase: HU772_004420, HU772_009430.
* GDP-D-mannuronate <=> (beta-D-Mannuronate)n. GDP-D-mannuronate + (beta-D-Mannuronate)n <=> (beta-D-Mannuronate)n + GDP (R08692, EC 2.4.1.33). Catalysed by mannuronan synthase: HU772_004415, HU772_009425; mannuronan synthase: HU772_004410, HU772_009420.
* (beta-D-Mannuronate)n <=> (Alginate)n (R08693, EC 5.1.3.37). Catalysed by mannuronan 5-epimerase: algG (HU772_004395), HU772_009380.
* (Alginate)n <=> Oligouronide with 4-deoxy-alpha-L-erythro-hex-4-enopyranuronosyl group (R03706, EC 4.2.2.3). Catalysed by poly(beta-D-mannuronate) lyase: HU772_004385, HU772_009385.
* L-Alanine <=> D-Alanine (R00401, EC 5.1.1.1). Catalysed by alanine racemase: alr (HU772_024255).
* Formate <=> CO2. Formate + NAD+ <=> H+ + CO2 + NADH (R00519, EC 1.17.1.9). Catalysed by formate dehydrogenase major subunit: fdnG (HU772_002630), fdhF (HU772_008535); formate dehydrogenase iron-sulfur subunit: fdxH (HU772_002635), HU772_008530; formate dehydrogenase subunit delta: HU772_008540; formate dehydrogenase subunit gamma: HU772_002640, HU772_008525.
* L-Citrulline <=> L-Arginine. L-Arginine + H2O <=> L-Citrulline + Ammonia (R00552, EC 3.5.3.6). Catalysed by arginine deiminase: arcA (HU772_019850).
* 4-Guanidinobutanamide <=> 4-Guanidinobutanoate. 4-Guanidinobutanamide + H2O <=> 4-Guanidinobutanoate + Ammonia (R03180, EC 3.5.1.4). Catalysed by amidase: HU772_015015.
* 4-Guanidinobutanoate <=> 4-Aminobutanoate. 4-Guanidinobutanoate + H2O <=> 4-Aminobutanoate + Urea (R01990, EC 3.5.3.7). Catalysed by guanidinobutyrase: speB (HU772_017730).
* 4-Guanidinobutanal <=> 4-Guanidinobutanoate. 4-Guanidinobutanal + NAD+ + H2O <=> 4-Guanidinobutanoate + NADH + H+ (R03177, EC 1.2.1.54). Catalysed by 4-guanidinobutyraldehyde dehydrogenase / NAD-dependent aldehyde dehydrogenase: HU772_024300.
* L-Arginine <=> 5-Guanidino-2-oxopentanoate. L-Arginine + Pyruvate <=> 5-Guanidino-2-oxopentanoate + L-Alanine (R08197, EC 2.6.1.84). Catalysed by arginine:pyruvate transaminase: HU772_014345.
* Indole <=> L-Tryptophan. L-Serine + Indole <=> L-Tryptophan + H2O (R00674, EC 4.2.1.20). Catalysed by tryptophan synthase alpha chain: trpA; tryptophan synthase beta chain: trpB.
* 3-Dehydroshikimate <=> Shikimate. Shikimate + PQQ <=> 3-Dehydroshikimate + PQQH2 (R02415, EC 1.1.5.8). Catalysed by quinate dehydrogenase (quinone): HU772_013400.
* 3-Dehydroshikimate <=> Shikimate. Shikimate + NAD+ <=> 3-Dehydroshikimate + NADH + H+ (R06847, EC 1.1.1.24). Catalysed by quinate/shikimate dehydrogenase (NAD+): HU772_012935.
* Pyridoxal phosphate <=> Pyridoxamine phosphate. Pyridoxamine phosphate + H2O + Oxygen <=> Pyridoxal phosphate + Ammonia + Hydrogen peroxide (R00277, EC 1.4.3.5). Catalysed by pyridoxamine 5'-phosphate oxidase: pdxH, HU772_015160.
* Pyridoxamine phosphate <=> Pyridoxamine. ATP + Pyridoxamine <=> ADP + Pyridoxamine phosphate (R02493, EC 2.7.1.35). Catalysed by pyridoxine kinase: pdxY.
* D-Glucono-1,5-lactone <=> D-Glucose. D-Glucose + Ubiquinone <=> D-Glucono-1,5-lactone + Ubiquinol (R06620, EC 1.1.5.2). Catalysed by quinoprotein glucose dehydrogenase: HU772_005505.
* D-Gluconic acid <=> 6-Phospho-D-gluconate. ATP + D-Gluconic acid <=> ADP + 6-Phospho-D-gluconate (R01737, EC 2.7.1.12). Catalysed by gluconokinase: HU772_014285.
* O-Phospho-L-serine <=> L-Cysteine. O-Phospho-L-serine + Hydrogen sulfide <=> L-Cysteine + Orthophosphate (R07274, EC 2.5.1.47). Catalysed by cysteine synthase: cysK.
* Tryptamine <=> Indole-3-acetaldehyde. Tryptamine + H2O + Oxygen <=> Indole-3-acetaldehyde + Ammonia + Hydrogen peroxide (R02173, EC 1.4.3.4). Catalysed by monoamine oxidase: HU772_022760.
* Thymine <=> Thymidine. Thymidine + Orthophosphate <=> Thymine + 2-Deoxy-D-ribose 1-phosphate (R01570, EC 2.4.2.2). Catalysed by purine/pyrimidine-nucleoside phosphorylase: HU772_016570.
* dTTP <=> dTMP. dTTP + H2O <=> dTMP + Diphosphate (R11323, EC 3.6.1.9, 3.6.1.-). Catalysed by nucleoside triphosphate diphosphatase: mazG; nucleoside triphosphate pyrophosphatase: HU772_020125.
* dTMP <=> Thymine. dTMP + H2O <=> Thymine + 2-Deoxy-D-ribose 1-phosphate (R12956, EC 3.2.2.10). Catalysed by pyrimidine/purine-5'-nucleotide nucleosidase: ppnN.
* Thymidine <=> dTMP. dTMP + H2O <=> Thymidine + Orthophosphate (R01569, EC 3.1.3.5). Catalysed by 5'-nucleotidase: HU772_014855; 5'/3'-nucleotidase: surE.
* 7,8-Diaminononanoate <=> 8-Amino-7-(carboxyamino)nonanoate. 7,8-Diaminononanoate + CO2 <=> 8-Amino-7-(carboxyamino)nonanoate (R12933, EC 6.3.3.3). Catalysed by dethiobiotin synthetase: bioD.
* 3-Hydroxypimeloyl-CoA <=> 3-Oxopimeloyl-CoA. 3-Hydroxypimeloyl-CoA + NAD+ <=> 3-Oxopimeloyl-CoA + NADH + H+ (R05305, EC 1.1.1.35). Catalysed by 3-hydroxyacyl-CoA dehydrogenase / enoyl-CoA hydratase / 3-hydroxybutyryl-CoA epimerase / enoyl-CoA isomerase: fadB.
* 3-Oxopimeloyl-CoA <=> Glutaryl-CoA. 3-Oxopimeloyl-CoA + CoA <=> Glutaryl-CoA + Acetyl-CoA (R05586, EC 2.3.1.16). Catalysed by acetyl-CoA acyltransferase: fadA.
* Biotin <=> Biotinyl-5'-AMP. ATP + Biotin <=> Diphosphate + Biotinyl-5'-AMP (R01074, EC 6.3.4.15). Catalysed by BirA family transcriptional regulator, biotin operon repressor / biotin---[acetyl-CoA-carboxylase] ligase: birA (HU772_002365).
* Biotinyl-5'-AMP <=> Holo-[carboxylase]. Biotinyl-5'-AMP + Apo-[carboxylase] <=> AMP + Holo-[carboxylase] (R05145, EC 6.3.4.15). Catalysed by BirA family transcriptional regulator, biotin operon repressor / biotin---[acetyl-CoA-carboxylase] ligase: birA.
* (S)-Allantoin <=> (R)(-)-Allantoin (R03925, EC 5.1.99.3). Catalysed by allantoin racemase: HU772_016935.
* (S)-Ureidoglycine <=> (S)-Ureidoglycolate. (S)-Ureidoglycine + H2O <=> (S)-Ureidoglycolate + Ammonia (R05554, EC 3.5.3.26). Catalysed by (S)-ureidoglycine aminohydrolase: HU772_014015.
* (S)-Ureidoglycolate <=> Urea. (S)-Ureidoglycolate <=> Glyoxylate + Urea (R00776, EC 4.3.2.3). Catalysed by ureidoglycolate lyase: HU772_016785.
* Urea <=> Urea-1-carboxylate. ATP + Urea + HCO3- <=> ADP + Orthophosphate + Urea-1-carboxylate (R00774, EC 6.3.4.6). Catalysed by urea/guanidine carboxylase: HU772_013545.
* Urea <=> HCO3-. Urea + 2 H2O <=> HCO3- + 2 Ammonia (R13420, EC 3.5.1.5). Catalysed by urease subunit alpha: ureC (HU772_014130); urease subunit beta: HU772_014135; urease subunit gamma: HU772_014140.
* HCO3- <=> CO2. HCO3- + H+ <=> CO2 + H2O (R10092, EC 4.2.1.1). Catalysed by carbonic anhydrase: HU772_000310, HU772_013595.
* alpha-Maltose 1-phosphate <=> Amylose. alpha-Maltose 1-phosphate + Amylose(n) <=> Orthophosphate + Amylose(n+2) (R09994, EC 2.4.99.16). Catalysed by starch synthase (maltosyl-transferring): HU772_009170.
* Starch <=> Dextrin. Starch <=> Dextrin + Maltose (R02112, EC 3.2.1.1). Catalysed by maltose alpha-D-glucosyltransferase / alpha-amylase: treS (HU772_009175).
* Maltodextrin <=> Maltose. Maltodextrin + H2O <=> Maltose (R11262, EC 3.2.1.1). Catalysed by maltose alpha-D-glucosyltransferase / alpha-amylase: treS.
* Maltose <=> alpha,alpha-Trehalose (R01557, EC 5.4.99.16). Catalysed by maltose alpha-D-glucosyltransferase / alpha-amylase: treS.
* Maltose <=> D-Glucose. Amylose + n D-Glucose <=> n Maltose (R05196, EC 2.4.1.25). Catalysed by 4-alpha-glucanotransferase: malQ.
* S-Adenosyl-L-homocysteine <=> S-Inosyl-L-homocysteine. S-Adenosyl-L-homocysteine + H2O <=> S-Inosyl-L-homocysteine + Ammonia (R00193, EC 3.5.4.28). Catalysed by 5-methylthioadenosine/S-adenosylhomocysteine deaminase: HU772_006770.
* Tetrahydrobiopterin <=> 4a-Hydroxytetrahydrobiopterin. L-Phenylalanine + Tetrahydrobiopterin + Oxygen <=> L-Tyrosine + 4a-Hydroxytetrahydrobiopterin (R07211, EC 1.14.16.1). Catalysed by phenylalanine-4-hydroxylase: phhA.
* 4a-Hydroxytetrahydrobiopterin <=> Dihydrobiopterin. 4a-Hydroxytetrahydrobiopterin <=> Dihydrobiopterin + H2O (R04734, EC 4.2.1.96). Catalysed by 4a-hydroxytetrahydrobiopterin dehydratase: HU772_017540.
* Tetrahydrobiopterin <=> 7,8-Dihydrobiopterin. Tetrahydrobiopterin + NADP+ <=> 7,8-Dihydrobiopterin + NADPH + H+ (R11765, EC 1.5.1.3). Catalysed by dihydrofolate reductase: HU772_023515.
* L-Ornithine <=> L-Proline. L-Ornithine <=> L-Proline + Ammonia (R00671, EC 4.3.1.12). Catalysed by ornithine cyclodeaminase: HU772_008750.
* O-Acetyl-L-serine <=> S-Sulfo-L-cysteine. O-Acetyl-L-serine + Thiosulfate <=> S-Sulfo-L-cysteine + Acetate (R03132, EC 2.5.1.144). Catalysed by S-sulfo-L-cysteine synthase (O-acetyl-L-serine-dependent): cysM (HU772_006195).
* Naringenin <=> Naringenin 7-O-beta-D-glucoside. Naringenin 7-O-beta-D-glucoside + H2O <=> Naringenin + beta-D-Glucose (R13081, EC 3.2.1.21). Catalysed by beta-glucosidase: bglX.
* Tyramine <=> 4-Hydroxyphenylacetaldehyde. Tyramine + H2O + Oxygen <=> 4-Hydroxyphenylacetaldehyde + Ammonia + Hydrogen peroxide (R02382, EC 1.4.3.4). Catalysed by monoamine oxidase: HU772_022760.
* (S)-4-Hydroxymandelonitrile <=> Dhurrin. Dhurrin + H2O <=> (S)-4-Hydroxymandelonitrile + beta-D-Glucose (R10035, EC 3.2.1.21). Catalysed by beta-glucosidase: bglX.
* Reduced FMN <=> FMN. Reduced FMN + NADP+ <=> FMN + NADPH + H+ (R05706, EC 1.5.1.38). Catalysed by FMN reductase: msuE, ssuE.
* Reduced FMN <=> Dimethylbenzimidazole. Reduced FMN + Oxygen <=> Dimethylbenzimidazole + D-Erythrose 4-phosphate + H2O (R09083, EC 1.13.11.79). Catalysed by 5,6-dimethylbenzimidazole synthase: bluB (HU772_006285).
* Reduced FMN <=> Prenylated FMNH2. Dimethylallyl phosphate + Reduced FMN <=> Prenylated FMNH2 + Orthophosphate (R11225, EC 2.5.1.129). Catalysed by flavin prenyltransferase: ubiX.
* 2-Hydroxyhepta-2,4-dienedioate <=> 2,4-Dihydroxyhept-2-enedioate. 2-Hydroxyhepta-2,4-dienedioate + H2O <=> 2,4-Dihydroxyhept-2-enedioate (R06897, EC 4.2.1.-). Catalysed by 2-oxo-hept-3-ene-1,7-dioate hydratase: hpaH (HU772_013390).
* 2-Oxohept-3-enedioate <=> 2,4-Dihydroxyhept-2-enedioate. 2-Oxohept-3-enedioate + H2O <=> 2,4-Dihydroxyhept-2-enedioate (R04132, EC 4.2.1.-). Catalysed by 2-oxo-hept-3-ene-1,7-dioate hydratase: hpaH.
* Methylamine <=> Formaldehyde. Methylamine + H2O + 2 Amicyanin <=> Formaldehyde + Ammonia + 2 Reduced amicyanin + 2 H+ (R00606, EC 1.4.9.1). Catalysed by quinohemoprotein amine dehydrogenase: peaA (HU772_012685); methylamine dehydrogenase light chain: HU772_009670; methylamine dehydrogenase heavy chain: HU772_009655.
* Formaldehyde <=> Formate. Formaldehyde + NAD+ + H2O <=> Formate + NADH + H+ (R00604, EC 1.2.1.46). Catalysed by glutathione-independent formaldehyde dehydrogenase: fdhA (HU772_001760).
* S-(Hydroxymethyl)glutathione <=> S-Formylglutathione. S-(Hydroxymethyl)glutathione + NAD+ <=> S-Formylglutathione + NADH + H+ (R06983, EC 1.1.1.284). Catalysed by S-(hydroxymethyl)glutathione dehydrogenase / alcohol dehydrogenase: HU772_018870.
* S-Formylglutathione <=> Formate. S-Formylglutathione + H2O <=> Formate + Glutathione (R00527, EC 3.1.2.12). Catalysed by S-formylglutathione hydrolase: fghA (HU772_018865).
* Molybdoenzyme molybdenum cofactor <=> Guanylyl molybdenum cofactor. Molybdoenzyme molybdenum cofactor + GTP <=> Guanylyl molybdenum cofactor + Diphosphate (R11581, EC 2.7.7.77). Catalysed by molybdenum cofactor guanylyltransferase: mobA (HU772_011370).
* Molybdoenzyme molybdenum cofactor <=> Cytidylyl molybdenum cofactor. Molybdoenzyme molybdenum cofactor + CTP <=> Cytidylyl molybdenum cofactor + Diphosphate (R11582, EC 2.7.7.76). Catalysed by molybdenum cofactor cytidylyltransferase: HU772_013195.
* Dopamine <=> 3,4-Dihydroxyphenylacetaldehyde. Dopamine + H2O + Oxygen <=> 3,4-Dihydroxyphenylacetaldehyde + Ammonia + Hydrogen peroxide (R04300, EC 1.4.3.4). Catalysed by monoamine oxidase: HU772_022760.
* 3-Methoxytyramine <=> 3-Methoxy-4-hydroxyphenylacetaldehyde. 3-Methoxytyramine + H2O + Oxygen <=> 3-Methoxy-4-hydroxyphenylacetaldehyde + Hydrogen peroxide + Ammonia (R04890, EC 1.4.3.4). Catalysed by monoamine oxidase: HU772_022760.
* 5-Oxoproline <=> L-Glutamate. ATP + 5-Oxoproline + 2 H2O <=> ADP + Orthophosphate + L-Glutamate (R00251, EC 3.5.2.9). Catalysed by 5-oxoprolinase (ATP-hydrolysing) subunit A: HU772_013555, HU772_018020; 5-oxoprolinase (ATP-hydrolysing) subunit B: pxpB (HU772_018015); 5-oxoprolinase (ATP-hydrolysing) subunit C: HU772_018010.
* Propanoate <=> Propanoyl-CoA. ATP + Propanoate + CoA <=> AMP + Diphosphate + Propanoyl-CoA (R00925, EC 6.2.1.1, 6.2.1.17). Catalysed by acetyl-CoA synthetase: acs, HU772_015990; propionyl-CoA synthetase: HU772_009045.
* myo-Inositol 4-phosphate <=> myo-Inositol. myo-Inositol 4-phosphate + H2O <=> myo-Inositol + Orthophosphate (R01186, EC 3.1.3.25). Catalysed by myo-inositol-1(or 4)-monophosphatase: HU772_019610, HU772_020460.
* Agmatine <=> N-Carbamoylputrescine. Agmatine + H2O <=> N-Carbamoylputrescine + Ammonia (R01416, EC 3.5.3.12). Catalysed by agmatine deiminase: aguA (HU772_001245), HU772_004000, HU772_004015.
* N-Carbamoylputrescine <=> Putrescine. N-Carbamoylputrescine + H2O <=> Putrescine + CO2 + Ammonia (R01152, EC 3.5.1.53). Catalysed by N-carbamoylputrescine amidase: aguB (HU772_004010).
* 4-Aminobutyraldehyde <=> 4-Aminobutanoate. 4-Aminobutyraldehyde + NAD+ + H2O <=> 4-Aminobutanoate + NADH + H+ (R02549, EC 1.2.1.-). Catalysed by 4-guanidinobutyraldehyde dehydrogenase / NAD-dependent aldehyde dehydrogenase: HU772_024300.
* Putrescine <=> 4-Aminobutyraldehyde. Putrescine + Pyruvate <=> 4-Aminobutyraldehyde + L-Alanine (R08714, EC 2.6.1.113). Catalysed by putrescine---pyruvate transaminase: HU772_013255, HU772_023800.
* Carboxyspermidine <=> Spermidine. Carboxyspermidine <=> Spermidine + CO2 (R09081, EC 4.1.1.96). Catalysed by carboxynorspermidine decarboxylase: nspC.
* L-Noradrenaline <=> 3,4-Dihydroxymandelaldehyde. L-Noradrenaline + H2O + Oxygen <=> 3,4-Dihydroxymandelaldehyde + Ammonia + Hydrogen peroxide (R02532, EC 1.4.3.4). Catalysed by monoamine oxidase: HU772_022760.
* 3,4-Dihydroxymandelaldehyde <=> L-Adrenaline. L-Adrenaline + H2O + Oxygen <=> 3,4-Dihydroxymandelaldehyde + Methylamine + Hydrogen peroxide (R02919, EC 1.4.3.4). Catalysed by monoamine oxidase: HU772_022760.
* L-Metanephrine <=> 3-Methoxy-4-hydroxyphenylglycolaldehyde. L-Metanephrine + H2O + Oxygen <=> 3-Methoxy-4-hydroxyphenylglycolaldehyde + Hydrogen peroxide + Methylamine (R04894, EC 1.4.3.4). Catalysed by monoamine oxidase: HU772_022760.
* 3,4-Dihydroxymandelaldehyde <=> 3,4-Dihydroxyphenylethyleneglycol. 3,4-Dihydroxyphenylethyleneglycol + NAD+ <=> 3,4-Dihydroxymandelaldehyde + NADH + H+ (R04880, EC 1.1.1.1). Catalysed by S-(hydroxymethyl)glutathione dehydrogenase / alcohol dehydrogenase: HU772_018870; alcohol dehydrogenase: yiaY (HU772_012025).
* L-Normetanephrine <=> 3-Methoxy-4-hydroxyphenylglycolaldehyde. L-Normetanephrine + H2O + Oxygen <=> 3-Methoxy-4-hydroxyphenylglycolaldehyde + Ammonia + Hydrogen peroxide (R04893, EC 1.4.3.4). Catalysed by monoamine oxidase: HU772_022760.
* Creatinine <=> N-Methylhydantoin. Creatinine + H2O <=> N-Methylhydantoin + Ammonia (R02922, EC 3.5.4.21). Catalysed by cytosine/creatinine deaminase: HU772_013580; cytosine/creatinine deaminase: HU772_011220.
* L-Glutamate 5-semialdehyde <=> L-Glutamate. L-Glutamate 5-semialdehyde + NAD+ + H2O <=> L-Glutamate + NADH + H+ (R00245, EC 1.2.1.88). Catalysed by RHH-type transcriptional regulator, proline utilization regulon repressor / proline dehydrogenase / delta 1-pyrroline-5-carboxylate dehydrogenase: putA.
* 3'-Phosphoadenylyl sulfate <=> Adenylyl sulfate. 3'-Phosphoadenylyl sulfate + H2O <=> Adenylyl sulfate + Orthophosphate (R00508, EC 3.1.3.7). Catalysed by 3'(2'), 5'-bisphosphate nucleotidase: cysQ (HU772_001200).
* sn-Glycerol 3-phosphate <=> Glycerone phosphate. sn-Glycerol 3-phosphate + NAD+ <=> Glycerone phosphate + NADH + H+ (R00842, EC 1.1.1.94). Catalysed by glycerol-3-phosphate dehydrogenase (NAD(P)+): HU772_016265.
* sn-Glycerol 3-phosphate <=> Glycerone phosphate. sn-Glycerol 3-phosphate + NADP+ <=> Glycerone phosphate + NADPH + H+ (R00844, EC 1.1.1.94). Catalysed by glycerol-3-phosphate dehydrogenase (NAD(P)+): HU772_016265.
* sn-Glycerol 3-phosphate <=> Glycerol. ATP + Glycerol <=> ADP + sn-Glycerol 3-phosphate (R00847, EC 2.7.1.30). Catalysed by glycerol kinase: glpK (HU772_005620).
* sn-Glycerol 3-phosphate <=> Glycerone phosphate. sn-Glycerol 3-phosphate + FAD <=> Glycerone phosphate + FADH2 (R00848, EC 1.1.5.3). Catalysed by glycerol-3-phosphate dehydrogenase: glpD (HU772_005610).
* sn-Glycerol 3-phosphate <=> 1-Acyl-sn-glycerol 3-phosphate. Acyl phosphate + sn-Glycerol 3-phosphate <=> 1-Acyl-sn-glycerol 3-phosphate + Orthophosphate (R12241, EC 2.3.1.275). Catalysed by acyl phosphate:glycerol-3-phosphate acyltransferase: plsY (HU772_002110).
* 1,2-Diacyl-sn-glycerol <=> Phosphatidate. ATP + 1,2-Diacyl-sn-glycerol <=> ADP + Phosphatidate (R02240, EC 2.7.1.107). Catalysed by diacylglycerol kinase (ATP): HU772_018555.
* N-Acetyl-D-glucosamine 6-phosphate <=> D-Glucosamine 6-phosphate. N-Acetyl-D-glucosamine 6-phosphate + H2O <=> D-Glucosamine 6-phosphate + Acetate (R02059, EC 3.5.1.25). Catalysed by N-acetylglucosamine-6-phosphate deacetylase: nagA (HU772_019540).
* 3-(Methylthio)propanoate <=> 1,2-Dihydroxy-5-(methylthio)pent-1-en-3-one. 1,2-Dihydroxy-5-(methylthio)pent-1-en-3-one + Oxygen <=> 3-(Methylthio)propanoate + Formate + CO (R07363, EC 1.13.11.53). Catalysed by 1,2-dihydroxy-3-keto-5-methylthiopentene dioxygenase: HU772_007105.
* 1-Aminocyclopropane-1-carboxylate <=> 2-Oxobutanoate. 1-Aminocyclopropane-1-carboxylate + H2O <=> 2-Oxobutanoate + Ammonia (R00997, EC 3.5.99.7). Catalysed by 1-aminocyclopropane-1-carboxylate deaminase: HU772_007835.
* Ethanolamine <=> Acetaldehyde. Ethanolamine <=> Acetaldehyde + Ammonia (R00749, EC 4.3.1.7). Catalysed by ethanolamine ammonia-lyase large subunit: HU772_002925; ethanolamine ammonia-lyase small subunit: eutC (HU772_002920).
* CDP-diacylglycerol <=> Phosphatidylglycerophosphate. CDP-diacylglycerol + sn-Glycerol 3-phosphate <=> CMP + Phosphatidylglycerophosphate (R01801, EC 2.7.8.5). Catalysed by CDP-diacylglycerol---glycerol-3-phosphate 3-phosphatidyltransferase: pgsA (HU772_009450).
* Phosphatidylglycerophosphate <=> Phosphatidylglycerol. Phosphatidylglycerophosphate + H2O <=> Phosphatidylglycerol + Orthophosphate (R02029, EC 3.1.3.27). Catalysed by phosphatidylglycerophosphatase A: HU772_002790.
* Cardiolipin <=> Phosphatidylglycerol. 2 Phosphatidylglycerol <=> Cardiolipin + Glycerol (R07390, EC 2.7.8.-). Catalysed by cardiolipin synthase A/B: HU772_004945, HU772_010095, clsB (HU772_011105), cls (HU772_024745).
* Cardiolipin <=> Phosphatidylglycerol. Phosphatidylglycerol + Phosphatidylethanolamine <=> Cardiolipin + Ethanolamine (R11062, EC 2.7.8.-). Catalysed by cardiolipin synthase C: HU772_024290.
* D-Glucose 6-phosphate <=> D-Glucose. ATP + D-Glucose <=> ADP + D-Glucose 6-phosphate (R00299, EC 2.7.1.2). Catalysed by glucokinase: HU772_019795.
* D-Glucose 6-phosphate <=> D-Fructose 6-phosphate (R00771, EC 5.3.1.9). Catalysed by glucose-6-phosphate isomerase: pgi.
* Glutathione <=> Cys-Gly. Glutathione + H2O <=> Cys-Gly + L-Glutamate (R00494, EC 3.4.19.13). Catalysed by gamma-glutamyltranspeptidase / glutathione hydrolase: ggt (HU772_021480), ggt (HU772_023465).
* Cys-Gly <=> Glycine + L-Cysteine. Cys-Gly + H2O <=> L-Cysteine + Glycine (R00899, EC 3.4.11.1, 3.4.11.2). Catalysed by leucyl aminopeptidase: HU772_019915; aminopeptidase N: pepN (HU772_007875).
* Glutathione <=> (5-L-Glutamyl)-L-amino acid. Glutathione + L-Amino acid <=> Cys-Gly + (5-L-Glutamyl)-L-amino acid (R01262, EC 2.3.2.2). Catalysed by gamma-glutamyltranspeptidase / glutathione hydrolase: ggt.
* Glutathione <=> R-S-Glutathione. RX + Glutathione <=> Halide + R-S-Glutathione (R03522, EC 2.5.1.18). Catalysed by glutathione S-transferase: HU772_000785, HU772_004725, HU772_006020, HU772_007050, HU772_007425, HU772_015120.
